One subsystem of blankName (QuantitativeBiology/ai-hackathon-humangem), a genome-scale metabolic model of Homo sapiens: 51 reactions and 7 genes.

- mead acid + O2 + FMNH2 -> H2O + 19-hydroxy-(5Z,8Z,11Z)-eicosatrienoate + FMN in the endoplasmic reticulum. MAR20021, encoded by CYP2E1. Rhea 50076; MetaNetX MNXR169432.
- O2 + FMNH2 + mead acid -> 19-hydroxy-(5Z,8Z,11Z)-eicosatrienoate + H2O + FMN in the inner mitochondria. MAR20022, encoded by CYP2E1. Rhea 50076; MetaNetX MNXR169432.
- EPA + O2 + FMNH2 -> H2O + FMN + 19-hydroxy-(5Z,8Z,11Z,14Z,17Z)-eicosapentaenoate in the endoplasmic reticulum. MAR20023, encoded by CYP2E1. Rhea 39787; MetaNetX MNXR167706.
- O2 + FMNH2 + EPA -> H2O + FMN + 19-hydroxy-(5Z,8Z,11Z,14Z,17Z)-eicosapentaenoate in the inner mitochondria. MAR20024, encoded by CYP2E1. Rhea 39787; MetaNetX MNXR167706.
- DHA + O2 + FMNH2 -> H2O + FMN + 21-hydroxy-(4Z,7Z,10Z,13Z,16Z,19Z)-docosahexaenoate in the endoplasmic reticulum. MAR20025, encoded by CYP2E1. Rhea 50088; MetaNetX MNXR169433.
- O2 + FMNH2 + DHA -> H2O + FMN + 21-hydroxy-(4Z,7Z,10Z,13Z,16Z,19Z)-docosahexaenoate in the inner mitochondria. MAR20026, encoded by CYP2E1. Rhea 50088; MetaNetX MNXR169433.
- lauric acid + O2 + FMNH2 -> H2O + FMN + 11-hydroxydodecanoate in the endoplasmic reticulum. MAR20027, encoded by CYP2E1. Rhea 39751; MetaNetX MNXR167698.
- O2 + FMNH2 + lauric acid -> H2O + FMN + 11-hydroxydodecanoate in the inner mitochondria. MAR20028, encoded by CYP2E1. Rhea 39751; MetaNetX MNXR167698.
- O2 + FMNH2 + myristic acid -> H2O + FMN + 13-hydroxytetradecanoate in the inner mitochondria. MAR20030, encoded by CYP2E1. Rhea 50096; MetaNetX MNXR169435.
- H+ + NADPH + O2 + PNP -> H2O + NADP+ + 4-nitrocatechol in the endoplasmic reticulum. MAR20031 (EC 1.14.13.n7), encoded by CYP2E1. Rhea 26205; MetaNetX MNXR102281.
- H+ + O2 + NADPH + PNP -> H2O + 4-nitrocatechol + NADP+ in the inner mitochondria. MAR20032 (EC 1.14.13.n7), encoded by CYP2E1. Rhea 26205; MetaNetX MNXR102281.
- H2O + NAD+ + hexadecenal -> 2 H+ + NADH + (E)-hexadec-2-enoate in the endoplasmic reticulum. MAR20046 (EC 1.2.1.3), encoded by ALDH3A2. Rhea 36135; MetaNetX MNXR120270.
- H2O + hexadecenal + NAD+ -> 2 H+ + NADH + (E)-hexadec-2-enoate in the cytosol. MAR20047 (EC 1.2.1.3), encoded by ALDH3A2. Rhea 36135; MetaNetX MNXR120270.
- 2 H+ + NADH + palmitate -> H2O + hexadecanal + NAD+ in the endoplasmic reticulum. MAR20048 (EC 1.2.1.48), encoded by ALDH3A2. Rhea 33739; KEGG R01704; MetaNetX MNXR95739.
- H2O + NAD+ + 22-oxodocosanoate -> 2 H+ + NADH + Docosanedioicacid in the endoplasmic reticulum. MAR20049, encoded by ALDH3A2. Rhea 39015; MetaNetX MNXR167567.
- H2O + NAD+ + 22-oxodocosanoate -> 2 H+ + NADH + Docosanedioicacid in the cytosol. MAR20050, encoded by ALDH3A2. Rhea 39015; MetaNetX MNXR167567.
- H2O + NAD+ + 2(S)-pristanal -> 2 H+ + NADH + pristanic acid in the endoplasmic reticulum. MAR20051, encoded by ALDH3A2. Rhea 44016; MetaNetX MNXR95747.
- H2O + NAD+ + octadecanal -> 2 H+ + NADH + stearate in the endoplasmic reticulum. MAR20053 (EC 1.2.1.48), encoded by ALDH3A2. Rhea 44020; MetaNetX MNXR95741.
- H2O + NAD+ + octadecanal -> 2 H+ + NADH + stearate in the cytosol. MAR20054 (EC 1.2.1.48), encoded by ALDH3A2. Rhea 44020; MetaNetX MNXR95741.
- 2 H+ + lauric acid + NADH -> H2O + NAD+ + dodecanal in the endoplasmic reticulum. MAR20055 (EC 1.2.1.3, 1.2.1.48, 1.2.1.5), encoded by ALDH3A2. Rhea 44168; MetaNetX MNXR95735.
- H2O + NAD+ + decanal -> 2 H+ + NADH + decanoic acid in the endoplasmic reticulum. MAR20057 (EC 1.2.1.3, 1.2.1.48, 1.2.1.5), encoded by ALDH3A2. Rhea 44104; MetaNetX MNXR95733.
- H2O + NAD+ + decanal -> decanoic acid + 2 H+ + NADH in the cytosol. MAR20058 (EC 1.2.1.3, 1.2.1.48, 1.2.1.5), encoded by ALDH3A2. Rhea 44104; MetaNetX MNXR95733.
- H2O + NAD+ + tetradecanal -> 2 H+ + myristic acid + NADH in the endoplasmic reticulum. MAR20059 (EC 1.2.1.48, 1.2.1.5), encoded by ALDH3A2. Rhea 44172; MetaNetX MNXR95737.
- myristic acid + O2 + FMNH2 -> H2O + FMN + 13-hydroxytetradecanoate in the endoplasmic reticulum. MAR20029, encoded by CYP2E1. Rhea 50096; MetaNetX MNXR169435.
- H2O + NAD+ + tetradecanal -> 2 H+ + myristic acid + NADH in the cytosol. MAR20060 (EC 1.2.1.48, 1.2.1.5), encoded by ALDH3A2. Rhea 44172; MetaNetX MNXR95737.
- H2O + NAD+ + heptanal -> 2 H+ + NADH + heptylic acid in the endoplasmic reticulum. MAR20062 (EC 1.2.1.3, 1.2.1.5), encoded by ALDH3A2. Rhea 44108; MetaNetX MNXR95759.
- H2O + NAD+ + heptanal -> 2 H+ + heptylic acid + NADH in the cytosol. MAR20063 (EC 1.2.1.3, 1.2.1.5), encoded by ALDH3A2. Rhea 44108; MetaNetX MNXR95759.
- NAD+ + all-trans-4-hydroxyretinol -> H+ + NADH + all-trans-4-hydroxyretinal in the cytosol. MAR20067 (EC 1.1.1.1), encoded by ADH1B. Rhea 55936; MetaNetX MNXR133799.
- H2O + N-(5Z,8Z,11Z,14Z-eicosatetraenoyl)-sphinganine -> arachidonate + sphinganine in the endoplasmic reticulum. MAR20073, encoded by ACER3. Rhea 45376; MetaNetX MNXR168658.
- H2O + N-(5Z,8Z,11Z,14Z-eicosatetraenoyl)-sphinganine -> sphinganine + arachidonate in the Golgi apparatus. MAR20074, encoded by ACER3. Rhea 45376; MetaNetX MNXR168658.
- H2O + N-(5Z,8Z,11Z,14Z-eicosatetraenoyl)-(4R)-hydroxysphinganine -> arachidonate + phytosphingosine in the endoplasmic reticulum. MAR20075, encoded by ACER3. Rhea 45380; MetaNetX MNXR168659.
- H2O + N-(5Z,8Z,11Z,14Z-eicosatetraenoyl)-(4R)-hydroxysphinganine -> phytosphingosine + arachidonate in the Golgi apparatus. MAR20076, encoded by ACER3. Rhea 45380; MetaNetX MNXR168659.
- H2O + N-(11Z-eicosenoyl)-sphing-4-enine -> cis-gondoic acid + sphingosine in the endoplasmic reticulum. MAR20077, encoded by ACER3. Rhea 45356; MetaNetX MNXR168653.
- H2O + N-(11Z-eicosenoyl)-sphing-4-enine -> sphingosine + cis-gondoic acid in the Golgi apparatus. MAR20078, encoded by ACER3. Rhea 45356; MetaNetX MNXR168653.
- H2O + N-(11Z-eicosenoyl)-sphinganine -> cis-gondoic acid + sphinganine in the endoplasmic reticulum. MAR20079, encoded by ACER3. Rhea 45360; MetaNetX MNXR168654.
- H2O + N-(11Z-eicosenoyl)-sphinganine -> sphinganine + cis-gondoic acid in the Golgi apparatus. MAR20080, encoded by ACER3. Rhea 45360; MetaNetX MNXR168654.
- H2O + N-(11Z-eicosenoyl)-(4R)-hydroxysphinganine -> cis-gondoic acid + phytosphingosine in the endoplasmic reticulum. MAR20081, encoded by ACER3. Rhea 45364; MetaNetX MNXR168655.
- H2O + N-(11Z-eicosenoyl)-(4R)-hydroxysphinganine -> phytosphingosine + cis-gondoic acid in the Golgi apparatus. MAR20082, encoded by ACER3. Rhea 45364; MetaNetX MNXR168655.
- H2O + N-(9Z-octadecenoyl)-sphing-4-enine -> oleate + sphingosine in the endoplasmic reticulum. MAR20083, encoded by ACER3. Rhea 41299; MetaNetX MNXR167977.
- H2O + N-(9Z-octadecenoyl)-sphing-4-enine -> sphingosine + elaidate in the Golgi apparatus. MAR20084, encoded by ACER3. Rhea 41299; MetaNetX MNXR167977.
- H2O + N-(9Z-octadecenoyl)-sphinganine -> oleate + sphinganine in the endoplasmic reticulum. MAR20085, encoded by ACER3. Rhea 45372; MetaNetX MNXR168657.
- H2O + N-(9Z-octadecenoyl)-sphinganine -> sphinganine + elaidate in the Golgi apparatus. MAR20086, encoded by ACER3. Rhea 45372; MetaNetX MNXR168657.
- H2O + N-(9Z-octadecenoyl)-(4R)-hydroxysphinganine -> oleate + phytosphingosine in the endoplasmic reticulum. MAR20087, encoded by ACER3. Rhea 45368; MetaNetX MNXR168656.
- H2O + N-(9Z-octadecenoyl)-(4R)-hydroxysphinganine -> phytosphingosine + elaidate in the Golgi apparatus. MAR20088, encoded by ACER3. Rhea 45368; MetaNetX MNXR168656.
- H2O + Hexadecenoyl Ethanolamide, C16:1-Ethanolamide (Delta 9) -> ethanolamine + palmitate in the cytosol. MAR20093 (EC 3.5.1.60, 3.5.1.99), encoded by NAAA. Rhea 45064; MetaNetX MNXR168605.
- 2 H+ + NADH + palmitate -> H2O + hexadecanal + NAD+ in the cytosol. MAR20016 (EC 1.2.1.48), encoded by ALDH3B2 or ALDH3B2 or ALDH3B1 or ALDH3A2. Rhea 33739; KEGG R01704; MetaNetX MNXR95739.
- H2O + C12:0-Ethanolamide, Didecanoyl Ethanolamide -> ethanolamine + lauric acid in the cytosol. MAR20094 (EC 3.5.1.99), encoded by NAAA. Rhea 45456; MetaNetX MNXR168677.
- 2 H+ + lauric acid + NADH -> H2O + NAD+ + dodecanal in the cytosol. MAR20056 (EC 1.2.1.3, 1.2.1.48, 1.2.1.5), encoded by ALDH3A2. Rhea 44168; MetaNetX MNXR95735.
- H2O + C14:0-Ethanolamide, Tetradecanoyl Ethanolamide -> ethanolamine + myristic acid in the cytosol. MAR20095 (EC 3.5.1.99), encoded by NAAA. Rhea 45452; MetaNetX MNXR168676.
- H2O + N-hexadecanoylsphing-4-enine -> palmitate + sphingosine in the cytosol. MAR20096 (EC 3.5.1.23), encoded by NAAA. Rhea 38891; MetaNetX MNXR132111.
- H2O + N-dodecanoylsphing-4-enine -> lauric acid + sphingosine in the cytosol. MAR20097 (EC 3.5.1.23), encoded by NAAA. Rhea 41291; MetaNetX MNXR127741.

Genes: ALDH3B2, ALDH3B1, ALDH3A2, CYP2E1, ADH1B, ACER3, NAAA

Subsystem: Fatty acid metabolism